Pyruvate metabolism - Campylobacter jejuni subsp. jejuni NCTC 11168-BN148
KEGG pathway cjb00620
Organism: Campylobacter jejuni subsp. jejuni NCTC 11168-BN148 (Prokaryotes > Bacteria > Campylobacterota > Campylobacter)
Projected from a reference pathway through KEGG orthologs, so not all of it need apply to this organism.
Class: Metabolism > Carbohydrate metabolism

## Phosphate acetyltransferase-acetate kinase pathway, acetyl-CoA => acetate (module M00579, complete in this genome)
Step 1: Acetyl-CoA <=> Acetyl phosphate. Acetyl-CoA + Orthophosphate <=> CoA + Acetyl phosphate (R00230, EC 2.3.1.8). Catalysed by phosphate acetyltransferase: pta (BN148_0688).
Step 2: Acetyl phosphate <=> Acetate. ATP + Acetate <=> ADP + Acetyl phosphate (R00315, EC 2.7.2.1). Catalysed by acetate kinase: ackA (BN148_0689).

## Further reactions
* Pyruvate <=> Acetyl-CoA. 2 Reduced ferredoxin + Acetyl-CoA + CO2 + 2 H+ <=> 2 Oxidized ferredoxin + Pyruvate + CoA (R01196, EC 1.2.7.1, 1.2.7.11). Catalysed by 2-oxoglutarate/2-oxoacid ferredoxin oxidoreductase subunit alpha: oorA (BN148_0536); 2-oxoglutarate/2-oxoacid ferredoxin oxidoreductase subunit beta: oorB (BN148_0537); pyruvate-ferredoxin/flavodoxin oxidoreductase: BN148_1476c.
* Pyruvate <=> Acetyl-CoA. Pyruvate + CoA + Oxidized flavodoxin <=> Acetyl-CoA + CO2 + Reduced flavodoxin (R10866, EC 1.2.8.1). Catalysed by pyruvate-ferredoxin/flavodoxin oxidoreductase: BN148_1476c.
* (S)-Malate <=> Pyruvate + CO2. (S)-Malate + NADP+ <=> Pyruvate + CO2 + NADPH + H+ (R00216, EC 1.1.1.40). Catalysed by malate dehydrogenase (oxaloacetate-decarboxylating)(NADP+): BN148_1287c.
* Oxaloacetate <=> (S)-Malate. (S)-Malate + NAD+ <=> Oxaloacetate + NADH + H+ (R00342, EC 1.1.1.37). Catalysed by malate dehydrogenase: mdh (BN148_0532).
* Phosphoenolpyruvate => Pyruvate. ATP + Pyruvate <=> ADP + Phosphoenolpyruvate (R00200, EC 2.7.1.40). Catalysed by pyruvate kinase: pyk (BN148_0392c).
* Acetate <=> Acetyl adenylate. ATP + Acetate <=> Diphosphate + Acetyl adenylate (R00316, EC 6.2.1.1). Catalysed by acetyl-CoA synthetase: acs (BN148_1537c).
* Acetyl adenylate <=> Acetyl-CoA. Acetyl adenylate + CoA <=> AMP + Acetyl-CoA (R00236, EC 6.2.1.1). Catalysed by acetyl-CoA synthetase: acs.
* Pyruvate => Oxaloacetate. ATP + Pyruvate + HCO3- <=> ADP + Orthophosphate + Oxaloacetate (R00344, EC 6.4.1.1). Catalysed by pyruvate carboxylase subunit A: pycA (BN148_1037c); pyruvate carboxylase subunit B: pycB (BN148_0933c).
* Acetyl-CoA => Malonyl-CoA. ATP + Acetyl-CoA + HCO3- <=> ADP + Orthophosphate + Malonyl-CoA (R00742, EC 6.4.1.2). Catalysed by acetyl-CoA carboxylase, biotin carboxylase subunit: accC (BN148_1290c); acetyl-CoA carboxylase carboxyl transferase subunit alpha: accA (BN148_0443); acetyl-CoA carboxylase carboxyl transferase subunit beta: accD (BN148_0127c); acetyl-CoA carboxylase biotin carboxyl carrier protein: accB (BN148_1291c).
* Acetyl-CoA => alpha-Isopropylmalate. alpha-Isopropylmalate + CoA <=> Acetyl-CoA + 3-Methyl-2-oxobutanoic acid + H2O (R01213, EC 2.3.3.13). Catalysed by 2-isopropylmalate synthase: BN148_0544, leuA (BN148_1719c).
* (R)-Lactate => Pyruvate. (R)-Lactate + Acceptor <=> Pyruvate + Reduced acceptor (R00297, EC 1.1.99.6). Catalysed by D-lactate dehydrogenase: BN148_1585c.
* Oxaloacetate <=> Phosphoenolpyruvate. ATP + Oxaloacetate <=> ADP + Phosphoenolpyruvate + CO2 (R00341, EC 4.1.1.49). Catalysed by phosphoenolpyruvate carboxykinase (ATP): pckA (BN148_0932c).
* Phosphoenolpyruvate => Pyruvate. Nucleoside triphosphate + Pyruvate <=> NDP + Phosphoenolpyruvate (R02320, EC 2.7.1.40). Catalysed by pyruvate kinase: pyk.
* (S)-Malate <=> Fumarate. (S)-Malate <=> Fumarate + H2O (R01082, EC 4.2.1.2). Catalysed by fumarate hydratase, class II: fumC (BN148_1364c).
* Fumarate => Succinate. Quinone + Succinate <=> Hydroquinone + Fumarate (R02164, EC 1.3.5.1). Catalysed by succinate dehydrogenase flavoprotein subunit: frdA (BN148_0409); succinate dehydrogenase iron-sulfur subunit: frdB (BN148_0410); succinate dehydrogenase subunit C: frdC (BN148_0408).
* (S)-Malate <=> Oxaloacetate. (S)-Malate + FAD <=> Oxaloacetate + FADH2 (R01257, EC 1.1.5.4). Catalysed by malate dehydrogenase (quinone): mqo (BN148_0393c).
* (S)-Lactate <=> Pyruvate. (S)-Lactate + NAD+ <=> Pyruvate + NADH + H+ (R00703, EC 1.1.1.27). Catalysed by L-lactate dehydrogenase: ldh (BN148_1167).
* Ethanol <=> Acetaldehyde. Ethanol + NADP+ <=> Acetaldehyde + NADPH + H+ (R00746, EC 1.1.1.2). Catalysed by alcohol dehydrogenase (NADP+): BN148_1548c.
* (R)-S-Lactoylglutathione => (R)-Lactate. (R)-S-Lactoylglutathione + H2O <=> Glutathione + (R)-Lactate (R01736, EC 3.1.2.6). Catalysed by hydroxyacylglutathione hydrolase: BN148_0809c.
* Methylglyoxal => Pyruvate. Methylglyoxal + NAD+ + H2O <=> Pyruvate + NADH + H+ (R00203, EC 1.2.1.22). Catalysed by lactaldehyde dehydrogenase / glycolaldehyde dehydrogenase: ald' (BN148_0490).
* (S)-Lactaldehyde => (S)-Lactate. (S)-Lactaldehyde + NAD+ + H2O <=> (S)-Lactate + NADH + H+ (R01446, EC 1.2.1.22). Catalysed by lactaldehyde dehydrogenase / glycolaldehyde dehydrogenase: ald'.

## Modules complete in this genome
* Phosphate acetyltransferase-acetate kinase pathway, acetyl-CoA => acetate (M00579)
* Pyruvate oxidation, pyruvate => acetyl-CoA (M00307)
